L-isoleucine biosynthesis IV in an organism or community that the file does not name
Subsystem of DP (cumbof/muODE), a genome-scale metabolic model of an organism or community that the file does not name. It holds 19 reactions and 7 genes.

- ATP + CoA + Propionate → PPi + H+ + AMP + Propionyl-CoA in the cytosol. Propanoate:CoA ligase (AMP-forming) (EC 6.2.1.17), encoded by DS996356_1_43.
- 2-Oxoglutarate + L-Leucine ⇌ L-Glutamate + 4MOP in the cytosol. L-Leucine:2-oxoglutarate aminotransferase (EC 2.6.1.42), encoded by DS996359_1_534.
- 2-Oxoglutarate + L-Valine ⇌ L-Glutamate + 3-Methyl-2-oxobutanoate in the cytosol. L-Valine:2-oxoglutarate aminotransferase (EC 2.6.1.42), encoded by DS996359_1_534.
- 2-Oxoglutarate + L-Isoleucine ⇌ L-Glutamate + 3MOP in the cytosol. L-Isoleucine:2-oxoglutarate aminotransferase (EC 2.6.1.42), encoded by DS996359_1_534.
- 2,3-Dihydroxy-isovalerate → H2O + 3-Methyl-2-oxobutanoate in the cytosol. 2,3-Dihydroxy-3-methylbutanoate hydro-lyase (EC 4.2.1.9), encoded by DS996360_1_50.
- ATP + Propionate → PPi + Propionyladenylate in the cytosol. ATP:propanoate adenylyltransferase (EC 6.2.1.17), encoded by DS996356_1_43.
- CoA + Propionyladenylate → H+ + AMP + Propionyl-CoA in the cytosol. Propionyladenylate:CoA propionyltransferase (EC 6.2.1.17), encoded by DS996356_1_43.
- CoA + 2-Oxobutyrate + 2 Oxidizedferredoxin → H+ + CO2 + Propionyl-CoA + 2 Reducedferredoxin in the cytosol. 2-oxobutanoate:ferredoxin 2-oxidoreductase (CoA-propionylating) (EC 1.2.7.1), encoded by DS996359_1_304 and DS996359_1_305.
- (2R)-2,3-dihydroxy-3-methylbutanoate → H2O + 3-Methyl-2-oxobutanoate in the cytosol. (R)-2,3-Dihydroxy-3-methylbutanoate hydro-lyase (EC 4.2.1.9), encoded by DS996360_1_50.
- H+ + 2 Pyruvate → CO2 + ALCTT in the cytosol. pyruvate:pyruvate acetaldehydetransferase (decarboxylating) (EC 2.2.1.6), encoded by DS996356_1_102.
- ALCTT + TPP ⇌ Pyruvate + 2-Hydroxyethyl-ThPP in the cytosol. 2-Acetolactate pyruvate-lyase (carboxylating) (EC 2.2.1.6), encoded by DS996356_1_102.
- H+ + Pyruvate + TPP → CO2 + 2-Hydroxyethyl-ThPP in the cytosol. pyruvate:thiamin diphosphate acetaldehydetransferase (decarboxylating) (EC 2.2.1.6), encoded by DS996356_1_102.
- 2-Hydroxyethyl-ThPP + 2-Oxobutyrate ⇌ TPP + 2-Aceto-2-hydroxybutanoate in the cytosol. (S)-2-Aceto-2-hydroxybutanoate pyruvate-lyase (carboxylating) (EC 2.2.1.6), encoded by DS996356_1_102.
- TPP + (2S)-2-hydroxy-2-methyl-3-oxobutanoate ⇌ Pyruvate + 2-Hydroxyethyl-ThPP in the cytosol. (S)-2-Acetolactate pyruvate-lyase (carboxylating) (EC 2.2.1.6), encoded by DS996356_1_102.
- H+ + Pyruvate + 2-Oxobutyrate → CO2 + 2-Aceto-2-hydroxybutanoate in the cytosol. pyruvate:2-oxobutanoate acetaldehydetransferase (decarboxylating) (EC 2.2.1.6), encoded by DS996356_1_102.
- H+ + NADPH + 2-Aceto-2-hydroxybutanoate ⇌ NADP + 2,3-Dihydroxy-3-methylvalerate in the cytosol. ketol-acid reductoisomerase (2-Acetolactate) (EC 1.1.1.86), encoded by DS996356_1_104.
- 2,3-Dihydroxy-3-methylvalerate → H2O + 3MOP in the cytosol. (R)-2,3-Dihydroxy-3-methylpentanoate hydro-lyase (EC 4.2.1.9), encoded by DS996360_1_50.
- 2,3-Dihydroxy-3-methylvalerate → H2O + (R)-2-Oxo-3-methylpentanoate in the cytosol. dihydroxy-acid dehydratase (2,3-dihydroxy-3-methylpentanoate) (EC 4.2.1.9), encoded by DS996360_1_50.
- H+ + 2 Pyruvate → CO2 + (2S)-2-hydroxy-2-methyl-3-oxobutanoate in the cytosol. pyruvate:pyruvate acetaldehydetransferase (decarboxylating) (EC 2.2.1.6), encoded by DS996356_1_102.

Genes: DS996356_1_102, DS996356_1_43, DS996359_1_534, DS996360_1_50, DS996359_1_304, DS996359_1_305, DS996356_1_104